A KEGG organism pathway
Organism: Mycobacterium canettii CIPT 140070010 (Prokaryotes > Bacteria > Actinomycetota > Mycobacterium)
Derived from the reference map by orthology, which does not show that the pathway is active here.

## Reactions
L-Asparagine => L-Aspartate. L-Asparagine + H2O <=> L-Aspartate + Ammonia (R00485, EC 3.5.1.1). Catalysed by L-asparaginase: ansA (BN42_21469).
3-Cyano-L-alanine => gamma-Glutamyl-beta-cyanoalanine. 3-Cyano-L-alanine + L-Glutamate <=> gamma-Glutamyl-beta-cyanoalanine + H2O (R03970, EC 2.3.2.2). Catalysed by gamma-glutamyltranspeptidase / glutathione hydrolase: ggtA (BN42_20532), BN42_40330.
3-Aminopropiononitrile => gamma-Glutamyl-beta-aminopropiononitrile. 3-Aminopropiononitrile + L-Glutamate <=> gamma-Glutamyl-beta-aminopropiononitrile + H2O (R03971, EC 2.3.2.2). Catalysed by gamma-glutamyltranspeptidase / glutathione hydrolase: ggtA, BN42_40330.
Dhurrin => (S)-4-Hydroxymandelonitrile. Dhurrin + H2O <=> (S)-4-Hydroxymandelonitrile + beta-D-Glucose (R10035, EC 3.2.1.21). Catalysed by beta-glucosidase: bglS (BN42_10229).
Glycine <=> L-Serine. 5,10-Methylenetetrahydrofolate + Glycine + H2O <=> Tetrahydrofolate + L-Serine (R00945, EC 2.1.2.1). Catalysed by glycine hydroxymethyltransferase: glyA (BN42_10103), glyA (BN42_20940).
Prunasin => Mandelonitrile. Prunasin + H2O <=> Mandelonitrile + D-Glucose (R02558, EC 3.2.1.21). Catalysed by beta-glucosidase: bglS.
Amygdalin => Prunasin. Prunasin + D-Glucose <=> Amygdalin + H2O (R02985, EC 3.2.1.21). Catalysed by beta-glucosidase: bglS.
Lotaustralin => (2R)-2-Hydroxy-2-methylbutanenitrile. Lotaustralin + H2O <=> (2R)-2-Hydroxy-2-methylbutanenitrile + beta-D-Glucose (R10039, EC 3.2.1.21). Catalysed by beta-glucosidase: bglS.
Linamarin => Acetone cyanohydrin. Linamarin + H2O <=> Acetone cyanohydrin + beta-D-Glucose (R10040, EC 3.2.1.21). Catalysed by beta-glucosidase: bglS.

This pathway is Cyanoamino acid metabolism - Mycobacterium canettii CIPT 140070010.
KEGG pathway mcx00460
Class: Metabolism > Metabolism of other amino acids
